Pyruvate metabolism in an organism or community that the file does not name
Subsystem of SRR9275282.asm1 (Gibbons-Lab/2021_microbiome_course_data), a genome-scale metabolic model of an organism or community that the file does not name. It holds 17 reactions and 22 genes.
The model file names no subsystems; reactions are grouped by the subsystem or pathway that their identifiers have in BiGG, VMH, KEGG or MetaCyc, so a group may be only a fragment of its pathway.

reaction | equation | compartment | EC | gene rule | PMID
AADb | Acetate + ATP <-> Acetyl-adenylate + Diphosphate | cytosol | - | k141_190_4 | -
AADa | Acetyl-adenylate + Coenzyme A <-> Acetyl-CoA + AMP | cytosol | - | k141_190_4 | -
Acetaldehyde dehydrogenase (acetylating) | Acetaldehyde + Coenzyme A + Nicotinamide adenine dinucleotide <-> Acetyl-CoA + H+ + Nicotinamide adenine dinucleotide - reduced | cytosol | 1.2.1.10 | k141_173_19 or k141_76_69 | -
Phosphotransacetylase | Acetyl-CoA + Phosphate <-> Acetyl phosphate + Coenzyme A | cytosol | 2.3.1.8 | k141_103_78 or k141_191_61 or k141_227_22 | -
Acetate kinase | Acetate + ATP <-> Acetyl phosphate + ADP | cytosol | 2.7.2.1, 2.7.2.15 | k141_101_43 or k141_191_62 | -
Succinyl-CoA:acetate CoA transferase | Acetate + Succinyl-CoA <-> Acetyl-CoA + Succinate | cytosol | 2.8.3.18 | k141_107_276 | -
Acetyl-CoA synthetase | Acetate + ATP + Coenzyme A -> Acetyl-CoA + AMP + Diphosphate | cytosol | 6.2.1.1 | k141_190_4 | -
Aldose reductase (acetol) | Acetol cytosol + H+ + Nicotinamide adenine dinucleotide phosphate - reduced -> (S)-Propane-1,2-diol + Nicotinamide adenine dinucleotide phosphate | cytosol | - | k141_173_19 | -
D-lactate dehydrogenase | D-Lactate + Nicotinamide adenine dinucleotide <-> H+ + Nicotinamide adenine dinucleotide - reduced + Pyruvate | cytosol | 1.1.1.28 | k141_272_5 | -
D3AIBT | D-3-Amino-isobutanoate + Pyruvate <-> 2-Methyl-3-oxopropanoate + L-Alanine | cytosol | - | - | -
Pyruvate formate lyase | Coenzyme A + Pyruvate -> Acetyl-CoA + Formate | cytosol | 2.3.1.54 | k141_101_84 or k141_109_9 or (k141_101_83 and k141_101_84) or (k141_109_10 and k141_109_9) | -
Pyruvate flavodoxin oxidoreductase | Coenzyme A + Flavodoxin (oxidized) - obsolete + H+ + Pyruvate -> Acetyl-CoA + CO2 + Flavodoxin (reduced) - obsolete | cytosol | 1.2.7.-, 1.2.7.1 | k141_115_12 and k141_166_54 | -
Sodium transport out via ABC system | ATP [cytosol] + H2O [cytosol] + Sodium [cytosol] -> ADP [cytosol] + H+ [cytosol] + Sodium [extracellular space] + Phosphate [cytosol] | several | 3.6.3.15, 3.6.3.7 | k141_49_102 or (k141_152_4 and k141_152_5) | -
Oxaloacetate decarboxylase | H+ + Oxaloacetate -> CO2 + Pyruvate | cytosol | 1.1.1.38, 1.1.1.40, 4.1.1.3 | k141_227_22 or k141_272_16 or (k141_148_124 and k141_272_16) | -
Oxaloacetate decarboxylase sodium pump | H+ [cytosol] + 2 Sodium [cytosol] + Oxaloacetate [cytosol] -> CO2 [cytosol] + 2 Sodium [periplasm] + Pyruvate [cytosol] | several | - | k141_272_16 | -
Alcohol dehydrogenase  reverse rxn  acetaldehyde   ethanol | Acetaldehyde + H+ + Nicotinamide adenine dinucleotide - reduced <-> Ethanol + Nicotinamide adenine dinucleotide | cytosol | 1.1.1.1, 1.1.1.71 | k141_156_12 | -
Alcohol dehydrogenase (ethanol) | Ethanol + Nicotinamide adenine dinucleotide <-> Acetaldehyde + H+ + Nicotinamide adenine dinucleotide - reduced | cytosol | 1.1.1.1, 1.1.1.71 | k141_173_19 or k141_76_69 | -

Genes: k141_190_4, k141_173_19, k141_76_69, k141_101_43, k141_191_62, k141_156_12, k141_272_5, k141_49_102, k141_152_4, k141_152_5, k141_227_22, k141_272_16, k141_148_124, k141_101_84, k141_109_9, k141_101_83, k141_109_10, k141_115_12, k141_166_54, k141_103_78, k141_191_61, k141_107_276